Streptomycin biosynthesis in an organism or community that the file does not name
Subsystem of gimme_rna_output (diCenzo-GC/Tn-Core), a genome-scale metabolic model of an organism or community that the file does not name. It holds 6 reactions and 11 genes.
The model file names no subsystems; reactions are grouped by the subsystem or pathway that their identifiers have in BiGG, VMH, KEGG or MetaCyc, so a group may be only a fragment of its pathway.

1. dTTP:alpha-D-glucose-1-phosphate thymidylyltransferase, EC 2.7.7.24
   TTP + Glucose-1-phosphate -> dTDPglucose + PPi  (cytosol)
   Genes: smb21324
   Note: PROTEIN_ASSOCIATION:wgaG;KEGG_RID:R02328;PROTEIN_CLASS:2.7.7.33

2. dTDPglucose 4,6-hydro-lyase, EC 4.2.1.46
   dTDPglucose -> H2O + dTDP-4-oxo-6-deoxy-D-glucose  (cytosol)
   Genes: smb21326 or smb20239 or smb21052 or smb21426 or smb20458
   Note: PROTEIN_ASSOCIATION:(wgaI or rmlB or smb21052 or smb21426 or smb20458);KEGG_RID:R06513;PROTEIN_CLASS:4.2.1.46

3. dTDP-4-dehydro-6-deoxy-D-glucose 3,5-epimerase, EC 5.1.3.13
   dTDP-4-oxo-6-deoxy-D-glucose -> dTDP-4-oxo-L-rhamnose  (cytosol)
   Genes: smb21325 or smb21428
   Note: PROTEIN_ASSOCIATION:(wgaH or rmlC);KEGG_RID:R06514;PROTEIN_CLASS:5.1.3.13

4. myo-Inositol:NAD+ 2-oxidoreductase, EC 1.1.1.18
   NAD + L-Inositol -> H+ + NADH + 2-Inosose  (cytosol)
   Genes: smb20899
   Note: PROTEIN_ASSOCIATION:idhA;KEGG_RID:R01183;PROTEIN_CLASS:1.1.1.18

5. ATP:D-glucose 6-phosphotransferase, EC 2.7.1.1, 2.7.1.2
   ATP + D-Glucose -> ADP + D-glucose-6-phosphate  (cytosol)
   Genes: smc02835
   Note: PROTEIN_ASSOCIATION:glk;KEGG_RID:R00299;PROTEIN_CLASS:2.7.1.1

6. dTDP-6-deoxy-L-mannose:NADP+ 4-oxidoreductase, EC 1.1.1.133
   NADP + dTDP-rhamnose -> H+ + NADPH + dTDP-4-oxo-L-rhamnose  (cytosol)
   Genes: smb21327
   Note: PROTEIN_ASSOCIATION:wgaJ;KEGG_RID:R02777;PROTEIN_CLASS:1.1.1.133